Porphyrin and chlorophyll metabolism in Lactobacillus acetotolerans
Subsystem of Lactobacillus acetotolerans strain UBA4829 (Tjmoutinho/Lactobacillus), a genome-scale metabolic model of Lactobacillus acetotolerans. It holds 15 reactions and 2 genes.
The model file names no subsystems; reactions are grouped by the subsystem or pathway that their identifiers have in BiGG, VMH, KEGG or MetaCyc, so a group may be only a fragment of its pathway.

1. L-Glutamate:tRNA(Glu) ligase (AMP-forming) (rxn06937_c), EC 6.1.1.17, 6.1.1.24
   ATP + L-Glutamate + tRNA-Glu → PPi + AMP + H+ + L-Glutamyl-tRNA-Glu  (cytosol)
   Genes: 1600_._19_._peg_._655 or 1600_._19_._peg_._656

2. ATP:cobinamide Cobeta-adenosyltransferase (rxn05029_c), EC 2.5.1.17
   ATP + H+ + Cobinamide → Triphosphate + Adenosyl cobinamide  (cytosol)

3. Adenosyl cobinamide kinase (rxn03536_c), EC 2.7.1.156
   ATP + Adenosyl cobinamide → ADP + H+ + Adenosyl cobinamide phosphate  (cytosol)

4. Adenosyl cobinamide phosphate guanyltransferase (rxn03537_c), EC 2.7.7.62
   GTP + Adenosyl cobinamide phosphate → PPi + H+ + Adenosylcobinamide-GDP  (cytosol)

5. Adenosylcobalamin 5'-phosphate synthase (rxn03538_c), EC 2.7.8.26
   alpha-Ribazole + Adenosylcobinamide-GDP → H+ + GMP + Calomide  (cytosol)

6. Nicotinate-nucleotide:dimethylbenzimidazole phospho-D-ribosyltransferase (rxn02897_c), EC 2.4.2.21
   Nicotinate ribonucleotide + Dimethylbenzimidazole → H+ + Niacin + alpha-Ribazole 5'-phosphate  (cytosol)

7. alpha-ribazole 5-phosphate phosphatase (rxn03150_c), EC 3.1.3.73
   H2O + alpha-Ribazole 5'-phosphate → Phosphate + alpha-Ribazole  (cytosol)

8. Fe(II):oxygen oxidoreductase (rxn00056_c), EC 1.16.3.1
   2 H2O + 4 fe3 → O2 + 4 H+ + 4 Fe2+  (cytosol)

9. S-Adenosyl-L-methionine:uroporphyrin-III C-methyltransferase (rxn02056_c), EC 4.99.1.4
   Sirohydrochlorin + Fe2+ → 2 H+ + Siroheme  (cytosol)

10. protoheme ferro-lyase (protoporphyrin-forming) (rxn00224_c), EC 4.99.1.1
   Heme + 2 H+ → Protoporphyrin + Fe2+  (cytosol)

11. Protoporphyrinogen-IX:oxygen oxidoreductase (rxn02304_c), EC 1.3.3.4
   6 H2O + 2 Protoporphyrin → 3 O2 + 2 ProtoporphyrinogenIX  (cytosol)

12. Coproporphyrinogen:oxygen oxidoreductase(decarboxylating) (rxn02303_c), EC 1.3.3.3
   2 H2O + 2 CO2 + ProtoporphyrinogenIX → O2 + 2 H+ + CoproporphyrinogenIII  (cytosol)

13. Uroporphyrinogen-III carboxy-lyase (rxn02288_c), EC 4.1.1.37
   4 CO2 + CoproporphyrinogenIII → 4 H+ + UroporphyrinogenIII  (cytosol)

14. S-Adenosyl-L-methionine:uroporphyrin-III C-methyltransferase (rxn02287_c), EC 2.1.1.107
   2 S-Adenosyl-L-methionine + UroporphyrinogenIII → 2 S-Adenosyl-homocysteine + H+ + Precorrin 2  (cytosol)

15. S-Adenosyl-L-methionine:uroporphyrin-III C-methyltransferase (rxn02774_c), EC 1.3.1.76
   NAD + Precorrin 2 → NADH + 2 H+ + Sirohydrochlorin  (cytosol)

Genes: 1600_._19_._peg_._655, 1600_._19_._peg_._656